A KEGG organism pathway
Organism: Agarivorans sp. B2Z047 (Prokaryotes > Bacteria > other Gammaproteobacteria > Agarivorans)
The steps and any description are KEGG's general ones. This genome's genes are matched to them by orthology.

[Reaction sequence 1 (genes listed for only part of it)]
Step 1: D-Glyceraldehyde 3-phosphate + Pyruvate <=> 1-Deoxy-D-xylulose 5-phosphate. Pyruvate + D-Glyceraldehyde 3-phosphate <=> 1-Deoxy-D-xylulose 5-phosphate + CO2 (R05636, EC 2.2.1.7). Catalysed by 1-deoxy-D-xylulose-5-phosphate synthase: dxs (LQZ07_18100).
Step 2: 1-Deoxy-D-xylulose 5-phosphate => 2-C-Methyl-D-erythritol 4-phosphate. 2-C-Methyl-D-erythritol 4-phosphate + NADP+ <=> 1-Deoxy-D-xylulose 5-phosphate + NADPH + H+ (R05688, EC 1.1.1.267). Catalysed by 1-deoxy-D-xylulose-5-phosphate reductoisomerase: ispC (LQZ07_09840).
Step 3: 2-C-Methyl-D-erythritol 4-phosphate => 4-(Cytidine 5'-diphospho)-2-C-methyl-D-erythritol. 2-C-Methyl-D-erythritol 4-phosphate + CTP <=> 4-(Cytidine 5'-diphospho)-2-C-methyl-D-erythritol + Diphosphate (R05633, EC 2.7.7.60). Catalysed by 2-C-methyl-D-erythritol 4-phosphate cytidylyltransferase: ispD (LQZ07_17565).
Step 4: 4-(Cytidine 5'-diphospho)-2-C-methyl-D-erythritol => 2-Phospho-4-(cytidine 5'-diphospho)-2-C-methyl-D-erythritol. 4-(Cytidine 5'-diphospho)-2-C-methyl-D-erythritol + ATP <=> 2-Phospho-4-(cytidine 5'-diphospho)-2-C-methyl-D-erythritol + ADP (R05634, EC 2.7.1.148). Catalysed by 4-diphosphocytidyl-2-C-methyl-D-erythritol kinase: ispE (LQZ07_16985).
Step 5: 2-Phospho-4-(cytidine 5'-diphospho)-2-C-methyl-D-erythritol => 2-C-Methyl-D-erythritol 2,4-cyclodiphosphate. 2-Phospho-4-(cytidine 5'-diphospho)-2-C-methyl-D-erythritol <=> 2-C-Methyl-D-erythritol 2,4-cyclodiphosphate + CMP (R05637, EC 4.6.1.12). Catalysed by 2-C-methyl-D-erythritol 2,4-cyclodiphosphate synthase: ispF (LQZ07_17560).
Step 6: 2-C-Methyl-D-erythritol 2,4-cyclodiphosphate => 1-Hydroxy-2-methyl-2-butenyl 4-diphosphate. 2-C-Methyl-D-erythritol 2,4-cyclodiphosphate + 2 Reduced ferredoxin <=> 1-Hydroxy-2-methyl-2-butenyl 4-diphosphate + H2O + 2 Oxidized ferredoxin (R08689, EC 1.17.7.1). Catalysed by (E)-4-hydroxy-3-methylbut-2-enyl-diphosphate synthase: ispG (LQZ07_09635). Alternatively: 1-Hydroxy-2-methyl-2-butenyl 4-diphosphate + H2O + Oxidized flavodoxin <=> 2-C-Methyl-D-erythritol 2,4-cyclodiphosphate + Reduced flavodoxin (R10859, EC 1.17.7.3). Catalysed by (E)-4-hydroxy-3-methylbut-2-enyl-diphosphate synthase: ispG.
Step 7: 1-Hydroxy-2-methyl-2-butenyl 4-diphosphate => Isopentenyl diphosphate. 1-Hydroxy-2-methyl-2-butenyl 4-diphosphate + 2 Reduced ferredoxin + 2 H+ <=> Isopentenyl diphosphate + 2 Oxidized ferredoxin + H2O (R05884, EC 1.17.7.4). Catalysed by 4-hydroxy-3-methylbut-2-en-1-yl diphosphate reductase: ispH (LQZ07_19820).
Step 8: Isopentenyl diphosphate <=> Dimethylallyl diphosphate. Reaction R01123. No gene is listed for this step.

[Reaction sequence 2 (genes listed for only part of it)]
Step 1: Dimethylallyl diphosphate + Isopentenyl diphosphate => Geranyl diphosphate. Dimethylallyl diphosphate + Isopentenyl diphosphate <=> Diphosphate + Geranyl diphosphate (R01658, EC 2.5.1.1). Catalysed by farnesyl diphosphate synthase: ispA (LQZ07_18095).
Step 2: Geranyl diphosphate + Isopentenyl diphosphate => trans,trans-Farnesyl diphosphate. Geranyl diphosphate + Isopentenyl diphosphate <=> Diphosphate + trans,trans-Farnesyl diphosphate (R02003, EC 2.5.1.10). Catalysed by farnesyl diphosphate synthase: ispA.
Step 3: trans,trans-Farnesyl diphosphate + Isopentenyl diphosphate => Geranylgeranyl diphosphate. Reaction R02061. No gene is listed for this step.

[Further reactions]
- trans-Anhydromevalonate 5-phosphate => Isopentenyl phosphate. trans-Anhydromevalonate 5-phosphate <=> Isopentenyl phosphate + CO2 (R12895, EC 4.1.1.126). Catalysed by flavin prenyltransferase: LQZ07_12910.
- 1-Hydroxy-2-methyl-2-butenyl 4-diphosphate => Dimethylallyl diphosphate. Dimethylallyl diphosphate + 2 Oxidized ferredoxin + H2O <=> 1-Hydroxy-2-methyl-2-butenyl 4-diphosphate + 2 Reduced ferredoxin + 2 H+ (R08210, EC 1.17.7.4). Catalysed by 4-hydroxy-3-methylbut-2-en-1-yl diphosphate reductase: ispH.
- trans,trans-Farnesyl diphosphate => di-trans,poly-cis-Undecaprenyl diphosphate. trans,trans-Farnesyl diphosphate + 8 Isopentenyl diphosphate <=> di-trans,poly-cis-Undecaprenyl diphosphate + 8 Diphosphate (R06447, EC 2.5.1.31). Catalysed by undecaprenyl diphosphate synthase: uppS (LQZ07_09830).
- trans,trans-Farnesyl diphosphate => all-trans-Octaprenyl diphosphate. trans,trans-Farnesyl diphosphate + 5 Isopentenyl diphosphate <=> all-trans-Octaprenyl diphosphate + 5 Diphosphate (R09248, EC 2.5.1.90). Catalysed by octaprenyl-diphosphate synthase: ispB (LQZ07_22160).

Name of this pathway: Terpenoid backbone biosynthesis - Agarivorans sp. B2Z047
KEGG pathway agq00900
Class: Metabolism > Metabolism of terpenoids and polyketides
